Pathway: Carbon metabolism - Flagellimonas lutaonensis
KEGG pathway mlt01200
Organism: Flagellimonas lutaonensis (Prokaryotes > Bacteria > Bacteroidota > Flagellimonas)
Genes are placed on KEGG's reference pathway by orthology. The organism may not use every step.
Class: Pathway map

Pentose phosphate pathway (Pentose phosphate cycle) (module M00004, complete in this genome)
1) beta-D-Glucose 6-phosphate => D-Glucono-1,5-lactone 6-phosphate. beta-D-Glucose 6-phosphate + NADP+ <=> D-Glucono-1,5-lactone 6-phosphate + NADPH + H+ (R02736, EC 1.1.1.363, 1.1.1.49). Catalysed by glucose-6-phosphate 1-dehydrogenase: VC82_63. Alternatively: beta-D-Glucose 6-phosphate + NAD+ <=> D-Glucono-1,5-lactone 6-phosphate + NADH + H+ (R10907, EC 1.1.1.363). Catalysed by glucose-6-phosphate 1-dehydrogenase: VC82_63.
2) D-Glucono-1,5-lactone 6-phosphate => 6-Phospho-D-gluconate. D-Glucono-1,5-lactone 6-phosphate + H2O <=> 6-Phospho-D-gluconate (R02035, EC 3.1.1.31). Catalysed by 6-phosphogluconolactonase: VC82_62; 6-phosphogluconolactonase: VC82_1492.
3) 6-Phospho-D-gluconate => D-Ribulose 5-phosphate. 6-Phospho-D-gluconate + NADP+ <=> D-Ribulose 5-phosphate + CO2 + NADPH + H+ (R01528, EC 1.1.1.44). Catalysed by 6-phosphogluconate dehydrogenase: VC82_64. Alternatively: 6-Phospho-D-gluconate + NAD+ <=> D-Ribulose 5-phosphate + CO2 + NADH + H+ (R10221, EC 1.1.1.343). Catalysed by 6-phosphogluconate dehydrogenase: VC82_64.
4) D-Ribulose 5-phosphate <=> D-Xylulose 5-phosphate (R01529, EC 5.1.3.1). Catalysed by ribulose-phosphate 3-epimerase: VC82_2116.
5) From the product of step 3: D-Ribulose 5-phosphate <=> D-Ribose 5-phosphate. D-Ribose 5-phosphate <=> D-Ribulose 5-phosphate (R01056, EC 5.3.1.6). Catalysed by ribose 5-phosphate isomerase B: VC82_1322.
6) D-Ribose 5-phosphate + D-Xylulose 5-phosphate <=> Sedoheptulose 7-phosphate + D-Glyceraldehyde 3-phosphate. Sedoheptulose 7-phosphate + D-Glyceraldehyde 3-phosphate <=> D-Ribose 5-phosphate + D-Xylulose 5-phosphate (R01641, EC 2.2.1.1). Catalysed by transketolase: VC82_2358.
7) Sedoheptulose 7-phosphate + D-Glyceraldehyde 3-phosphate <=> D-Erythrose 4-phosphate + D-Fructose 6-phosphate (R08575, EC 2.2.1.2). Catalysed by transaldolase: VC82_2991.
8) D-Erythrose 4-phosphate + D-Xylulose 5-phosphate <=> D-Fructose 6-phosphate + D-Glyceraldehyde 3-phosphate. D-Fructose 6-phosphate + D-Glyceraldehyde 3-phosphate <=> D-Erythrose 4-phosphate + D-Xylulose 5-phosphate (R01067, EC 2.2.1.1). Catalysed by transketolase: VC82_2358.
9) D-Fructose 6-phosphate <=> alpha-D-Glucose 6-phosphate. alpha-D-Glucose 6-phosphate <=> D-Fructose 6-phosphate (R13199, EC 5.3.1.9). Catalysed by glucose-6-phosphate isomerase: VC82_1178.
10) alpha-D-Glucose 6-phosphate <=> beta-D-Glucose 6-phosphate (R02739, EC 5.3.1.9). Catalysed by glucose-6-phosphate isomerase: VC82_1178.

Glycolysis (Embden-Meyerhof pathway), glucose => pyruvate (module M00001, complete in this genome)
1) alpha-D-Glucose => alpha-D-Glucose 6-phosphate. ATP + alpha-D-Glucose <=> ADP + alpha-D-Glucose 6-phosphate (R01786, EC 2.7.1.2). Catalysed by glucokinase: VC82_1732, VC82_1983. Alternatively: Polyphosphate + alpha-D-Glucose <=> Polyphosphate + alpha-D-Glucose 6-phosphate (R02189, EC 2.7.1.63). Catalysed by polyphosphate glucokinase: VC82_685.
2) alpha-D-Glucose 6-phosphate <=> D-Fructose 6-phosphate. Reaction R13199 (VC82_1178), as in step 9 of module M00004.
3) D-Fructose 6-phosphate => D-Fructose 1,6-bisphosphate. ATP + D-Fructose 6-phosphate <=> ADP + D-Fructose 1,6-bisphosphate (R00756, EC 2.7.1.11). Catalysed by 6-phosphofructokinase 1: VC82_1858, VC82_2471; 6-phosphofructokinase 2: VC82_584.
4) D-Fructose 1,6-bisphosphate <=> Glycerone phosphate + D-Glyceraldehyde 3-phosphate (R01068, EC 4.1.2.13). Catalysed by fructose-bisphosphate aldolase, class II: VC82_2123.
5) Glycerone phosphate <=> D-Glyceraldehyde 3-phosphate. D-Glyceraldehyde 3-phosphate <=> Glycerone phosphate (R01015, EC 5.3.1.1). Catalysed by triosephosphate isomerase (TIM): VC82_640.
6) D-Glyceraldehyde 3-phosphate <=> 3-Phospho-D-glyceroyl phosphate. D-Glyceraldehyde 3-phosphate + Orthophosphate + NAD+ <=> 3-Phospho-D-glyceroyl phosphate + NADH + H+ (R01061, EC 1.2.1.12). Catalysed by glyceraldehyde 3-phosphate dehydrogenase (phosphorylating): VC82_10, VC82_2179.
7) 3-Phospho-D-glyceroyl phosphate <=> 3-Phospho-D-glycerate. ATP + 3-Phospho-D-glycerate <=> ADP + 3-Phospho-D-glyceroyl phosphate (R01512, EC 2.7.2.3). Catalysed by phosphoglycerate kinase: VC82_1345.
8) 3-Phospho-D-glycerate <=> 2-Phospho-D-glycerate. 2-Phospho-D-glycerate <=> 3-Phospho-D-glycerate (R01518, EC 5.4.2.12). Catalysed by 2,3-bisphosphoglycerate-independent phosphoglycerate mutase: VC82_2150.
9) 2-Phospho-D-glycerate <=> Phosphoenolpyruvate. 2-Phospho-D-glycerate <=> Phosphoenolpyruvate + H2O (R00658, EC 4.2.1.11). Catalysed by enolase 1/2/3: VC82_739.
10) Phosphoenolpyruvate => Pyruvate. ATP + Pyruvate <=> ADP + Phosphoenolpyruvate (R00200, EC 2.7.1.40). Catalysed by pyruvate kinase: VC82_1248.

Citrate cycle (TCA cycle, Krebs cycle) (module M00009, complete in this genome)
1) Acetyl-CoA + Oxaloacetate <=> Citrate. Citrate + CoA <=> Acetyl-CoA + H2O + Oxaloacetate (R00351, EC 2.3.3.1). Catalysed by citrate synthase: VC82_737.
2) Citrate => Isocitrate. Citrate <=> cis-Aconitate + H2O (R01325, EC 4.2.1.3). Catalysed by aconitate hydratase: VC82_2327. Then: Isocitrate <=> cis-Aconitate + H2O (R01900, EC 4.2.1.3). Catalysed by aconitate hydratase: VC82_2327. Alternatively: Citrate <=> Isocitrate (R01324, EC 4.2.1.3). Catalysed by aconitate hydratase: VC82_2327.
3) Isocitrate => 2-Oxoglutarate. Isocitrate + NADP+ <=> Oxalosuccinate + NADPH + H+ (R01899, EC 1.1.1.42). Catalysed by isocitrate dehydrogenase: VC82_15, VC82_2392. Then: Oxalosuccinate <=> 2-Oxoglutarate + CO2 (R00268, EC 1.1.1.42). Catalysed by isocitrate dehydrogenase: VC82_15, VC82_2392. Alternatively: Isocitrate + NADP+ <=> 2-Oxoglutarate + CO2 + NADPH + H+ (R00267, EC 1.1.1.42). Catalysed by isocitrate dehydrogenase: VC82_15, VC82_2392.
4) 2-Oxoglutarate + Enzyme N6-(lipoyl)lysine => [Dihydrolipoyllysine-residue succinyltransferase] S-succinyldihydrolipoyllysine. 2-Oxoglutarate + Thiamin diphosphate <=> 3-Carboxy-1-hydroxypropyl-ThPP + CO2 (R00621, EC 1.2.4.2). Catalysed by 2-oxoglutarate dehydrogenase E1 component: VC82_1876. Then: 3-Carboxy-1-hydroxypropyl-ThPP + Enzyme N6-(lipoyl)lysine <=> [Dihydrolipoyllysine-residue succinyltransferase] S-succinyldihydrolipoyllysine + Thiamin diphosphate (R03316, EC 1.2.4.2). Catalysed by 2-oxoglutarate dehydrogenase E1 component: VC82_1876. Alternatively: 2-Oxoglutarate + Enzyme N6-(lipoyl)lysine <=> [Dihydrolipoyllysine-residue succinyltransferase] S-succinyldihydrolipoyllysine + CO2 (R01700, EC 1.2.4.2). Catalysed by 2-oxoglutarate dehydrogenase E1 component: VC82_1876.
5) [Dihydrolipoyllysine-residue succinyltransferase] S-succinyldihydrolipoyllysine => Succinyl-CoA + Enzyme N6-(dihydrolipoyl)lysine. Succinyl-CoA + Enzyme N6-(dihydrolipoyl)lysine <=> CoA + [Dihydrolipoyllysine-residue succinyltransferase] S-succinyldihydrolipoyllysine (R02570, EC 2.3.1.61). Catalysed by 2-oxoglutarate dehydrogenase E2 component (dihydrolipoamide succinyltransferase): VC82_1877.
6) Enzyme N6-(dihydrolipoyl)lysine => Enzyme N6-(lipoyl)lysine. Enzyme N6-(dihydrolipoyl)lysine + NAD+ <=> Enzyme N6-(lipoyl)lysine + NADH + H+ (R07618, EC 1.8.1.4). Catalysed by dihydrolipoyl dehydrogenase: VC82_2942, VC82_339.
7) Succinyl-CoA <=> Succinate. ATP + Succinate + CoA <=> ADP + Orthophosphate + Succinyl-CoA (R00405, EC 6.2.1.5). Catalysed by succinyl-CoA synthetase alpha subunit: VC82_2743; succinyl-CoA synthetase beta subunit: VC82_441.
8) Succinate <=> Fumarate. Quinone + Succinate <=> Hydroquinone + Fumarate (R02164, EC 1.3.5.1). Catalysed by succinate dehydrogenase flavoprotein subunit: VC82_1438; succinate dehydrogenase iron-sulfur subunit: VC82_1437; succinate dehydrogenase cytochrome b subunit: VC82_1439.
9) Fumarate <=> (S)-Malate. (S)-Malate <=> Fumarate + H2O (R01082, EC 4.2.1.2). Catalysed by fumarate hydratase, class II: VC82_2639.
10) (S)-Malate <=> Oxaloacetate. (S)-Malate + NAD+ <=> Oxaloacetate + NADH + H+ (R00342, EC 1.1.1.37). Catalysed by malate dehydrogenase: VC82_669.

Glycine cleavage system (module M00621, complete in this genome)
1) Glycine + Lipoylprotein <=> [Protein]-S8-aminomethyldihydrolipoyllysine + CO2 (R03425, EC 1.4.4.2). Catalysed by glycine cleavage system P protein (glycine dehydrogenase): VC82_809.
2) [Protein]-S8-aminomethyldihydrolipoyllysine + Tetrahydrofolate <=> Dihydrolipoylprotein + 5,10-Methylenetetrahydrofolate + Ammonia (R04125, EC 2.1.2.10). Catalysed by glycine cleavage system T protein (aminomethyltransferase): VC82_2457.
3) Dihydrolipoylprotein => Lipoylprotein. Dihydrolipoylprotein + NAD+ <=> Lipoylprotein + NADH + H+ (R03815, EC 1.8.1.4). Catalysed by dihydrolipoyl dehydrogenase: VC82_2942, VC82_339.
4) From the substrate of step 2: Glycine + Tetrahydrofolate => Ammonia + 5,10-Methylenetetrahydrofolate. Glycine + Tetrahydrofolate + NAD+ <=> 5,10-Methylenetetrahydrofolate + Ammonia + CO2 + NADH + H+ (R01221, EC 1.4.1.27). Catalysed by glycine cleavage system P protein (glycine dehydrogenase): VC82_809; dihydrolipoyl dehydrogenase: VC82_2942, VC82_339; glycine cleavage system T protein (aminomethyltransferase): VC82_2457; glycine cleavage system H protein: VC82_1943.

Phosphate acetyltransferase-acetate kinase pathway, acetyl-CoA => acetate (module M00579, complete in this genome)
1) Acetyl-CoA <=> Acetyl phosphate. Acetyl-CoA + Orthophosphate <=> CoA + Acetyl phosphate (R00230, EC 2.3.1.8). Catalysed by phosphate acetyltransferase: VC82_563.
2) Acetyl phosphate <=> Acetate. ATP + Acetate <=> ADP + Acetyl phosphate (R00315, EC 2.7.2.1). Catalysed by acetate kinase: VC82_562.

Reductive pentose phosphate cycle (Calvin cycle) (module M00165, partly present)
1) CO2 + D-Ribulose 1,5-bisphosphate => 3-Phospho-D-glycerate. Reaction R00024. No gene is listed for this step.
2) 3-Phospho-D-glycerate <=> 3-Phospho-D-glyceroyl phosphate. Reaction R01512 (VC82_1345), as in step 7 of module M00001.
3) 3-Phospho-D-glyceroyl phosphate <=> D-Glyceraldehyde 3-phosphate. Reaction R01061 (VC82_10, VC82_2179), as in step 6 of module M00001.
4) D-Glyceraldehyde 3-phosphate <=> Glycerone phosphate. Reaction R01015 (VC82_640), as in step 5 of module M00001.
5) D-Glyceraldehyde 3-phosphate + Glycerone phosphate <=> D-Fructose 1,6-bisphosphate. Reaction R01068 (VC82_2123), as in step 4 of module M00001.
6) D-Fructose 1,6-bisphosphate => D-Fructose 6-phosphate. D-Fructose 1,6-bisphosphate + H2O <=> D-Fructose 6-phosphate + Orthophosphate (R00762, EC 3.1.3.11). Catalysed by fructose-1,6-bisphosphatase I: VC82_1670.
7) D-Fructose 6-phosphate + D-Glyceraldehyde 3-phosphate <=> D-Erythrose 4-phosphate + D-Xylulose 5-phosphate. Reaction R01067 (VC82_2358), as in step 8 of module M00004.
8) D-Erythrose 4-phosphate + Glycerone phosphate => Sedoheptulose 1,7-bisphosphate. Sedoheptulose 1,7-bisphosphate <=> Glycerone phosphate + D-Erythrose 4-phosphate (R01829, EC 4.1.2.13). Catalysed by fructose-bisphosphate aldolase, class II: VC82_2123.
9) From the product of step 7: D-Erythrose 4-phosphate + D-Fructose 6-phosphate <=> Sedoheptulose 7-phosphate + D-Glyceraldehyde 3-phosphate. Reaction R08575 (VC82_2991), as in step 7 of module M00004.
10) From the product of step 8: Sedoheptulose 1,7-bisphosphate => Sedoheptulose 7-phosphate. Reaction R01845. No gene is listed for this step.
11) Sedoheptulose 7-phosphate + D-Glyceraldehyde 3-phosphate <=> D-Ribose 5-phosphate + D-Xylulose 5-phosphate. Reaction R01641 (VC82_2358), as in step 6 of module M00004.
12) D-Ribose 5-phosphate <=> D-Ribulose 5-phosphate. Reaction R01056 (VC82_1322), as in step 5 of module M00004.
13) From the product of step 11: D-Xylulose 5-phosphate <=> D-Ribulose 5-phosphate. Reaction R01529 (VC82_2116), as in step 4 of module M00004.
14) D-Ribulose 5-phosphate => D-Ribulose 1,5-bisphosphate. Reaction R01523. No gene is listed for this step.

Semi-phosphorylative Entner-Doudoroff pathway, gluconate => glycerate-3P (module M00308, partly present)
1) D-Gluconic acid => 2-Dehydro-3-deoxy-D-gluconate. Reaction R01538. No gene is listed for this step.
2) 2-Dehydro-3-deoxy-D-gluconate => 2-Dehydro-3-deoxy-6-phospho-D-gluconate. ATP + 2-Dehydro-3-deoxy-D-gluconate <=> ADP + 2-Dehydro-3-deoxy-6-phospho-D-gluconate (R01541, EC 2.7.1.45). Catalysed by 2-dehydro-3-deoxygluconokinase: VC82_1989.
3) 2-Dehydro-3-deoxy-6-phospho-D-gluconate <=> D-Glyceraldehyde 3-phosphate + Pyruvate (R05605, EC 4.1.2.14). Catalysed by 2-dehydro-3-deoxyphosphogluconate aldolase / (4S)-4-hydroxy-2-oxoglutarate aldolase: VC82_1990.
4) D-Glyceraldehyde 3-phosphate <=> 3-Phospho-D-glyceroyl phosphate. Reaction R01061 (VC82_10, VC82_2179), as in step 6 of module M00001.
5) 3-Phospho-D-glyceroyl phosphate <=> 3-Phospho-D-glycerate. Reaction R01512 (VC82_1345), as in step 7 of module M00001.

Propanoyl-CoA metabolism, propanoyl-CoA => succinyl-CoA (module M00741, partly present)
1) Propanoyl-CoA => (S)-Methylmalonyl-CoA. ATP + Propanoyl-CoA + HCO3- <=> ADP + Orthophosphate + (S)-Methylmalonyl-CoA (R01859, EC 6.4.1.3). Catalysed by propionyl-CoA carboxylase beta subunit: VC82_242.
2) (S)-Methylmalonyl-CoA => (R)-Methylmalonyl-CoA. (R)-Methylmalonyl-CoA <=> (S)-Methylmalonyl-CoA (R02765, EC 5.1.99.1). Catalysed by methylmalonyl-CoA/ethylmalonyl-CoA epimerase: VC82_1303.
3) (R)-Methylmalonyl-CoA <=> Succinyl-CoA (R00833, EC 5.4.99.2). Catalysed by methylmalonyl-CoA mutase: VC82_1603, VC82_247.

Serine biosynthesis, glycerate-3P => serine (module M00020, partly present)
1) 3-Phospho-D-glycerate => 3-Phosphonooxypyruvate. 3-Phospho-D-glycerate + NAD+ <=> 3-Phosphonooxypyruvate + NADH + H+ (R01513, EC 1.1.1.95). Catalysed by D-3-phosphoglycerate dehydrogenase / 2-oxoglutarate reductase: VC82_1684, VC82_37.
2) 3-Phosphonooxypyruvate => O-Phospho-L-serine. O-Phospho-L-serine + 2-Oxoglutarate <=> 3-Phosphonooxypyruvate + L-Glutamate (R04173, EC 2.6.1.52). Catalysed by phosphoserine aminotransferase: VC82_2716.
3) O-Phospho-L-serine => L-Serine. Reaction R00582. No gene is listed for this step.

C4-dicarboxylic acid cycle, phosphoenolpyruvate carboxykinase type (module M00170, partly present)
1) Phosphoenolpyruvate => Oxaloacetate. Orthophosphate + Oxaloacetate <=> H2O + Phosphoenolpyruvate + CO2 (R00345, EC 4.1.1.31). Catalysed by phosphoenolpyruvate carboxylase: VC82_2220.
2) Oxaloacetate <=> L-Aspartate. Reaction R00355. No gene is listed for this step.
3) L-Aspartate <=> Oxaloacetate. Reaction R00355. No gene is listed for this step.
4) Oxaloacetate => Phosphoenolpyruvate. ATP + Oxaloacetate <=> ADP + Phosphoenolpyruvate + CO2 (R00341, EC 4.1.1.49). Catalysed by phosphoenolpyruvate carboxykinase (ATP): VC82_1080.

Further reactions
Acetyl-CoA => Malonyl-CoA. ATP + Acetyl-CoA + HCO3- <=> ADP + Orthophosphate + Malonyl-CoA (R00742, EC 6.4.1.2). Catalysed by acetyl-CoA carboxylase, biotin carboxylase subunit: VC82_1286; acetyl-CoA carboxylase carboxyl transferase subunit alpha: VC82_2363; acetyl-CoA carboxylase carboxyl transferase subunit beta: VC82_2122; acetyl-CoA carboxylase biotin carboxyl carrier protein: VC82_1287.
Crotonoyl-CoA <=> (S)-3-Hydroxybutanoyl-CoA. (S)-3-Hydroxybutanoyl-CoA <=> Crotonoyl-CoA + H2O (R03026, EC 4.2.1.150). Catalysed by short-chain-enoyl-CoA hydratase: VC82_1515.
(S)-3-Hydroxybutanoyl-CoA <=> Acetoacetyl-CoA. (S)-3-Hydroxybutanoyl-CoA + NAD+ <=> Acetoacetyl-CoA + NADH + H+ (R01975, EC 1.1.1.35). Catalysed by 3-hydroxyacyl-CoA dehydrogenase: VC82_92.
Acetoacetyl-CoA <=> Acetyl-CoA. 2 Acetyl-CoA <=> CoA + Acetoacetyl-CoA (R00238, EC 2.3.1.9). Catalysed by acetyl-CoA C-acetyltransferase: VC82_2446.
Pyruvate => Phosphoenolpyruvate. ATP + Pyruvate + H2O <=> AMP + Phosphoenolpyruvate + Orthophosphate (R00199, EC 2.7.9.2). Catalysed by pyruvate, water dikinase: VC82_591.
(2S)-Ethylmalonyl-CoA <=> (2R)-Ethylmalonyl-CoA (R09979, EC 5.1.99.1). Catalysed by methylmalonyl-CoA/ethylmalonyl-CoA epimerase: VC82_1303.
Glycine => L-Serine. 5,10-Methylenetetrahydrofolate + Glycine + H2O <=> Tetrahydrofolate + L-Serine (R00945, EC 2.1.2.1). Catalysed by glycine hydroxymethyltransferase: VC82_3004.
Coenzyme M 7-mercaptoheptanoylthreonine-phosphate heterodisulfide => Coenzyme B + Coenzyme M. Coenzyme M 7-mercaptoheptanoylthreonine-phosphate heterodisulfide + Dihydromethanophenazine <=> Coenzyme B + Coenzyme M + Methanophenazine (R04540, EC 1.8.98.1). Catalysed by heterodisulfide reductase subunit D: VC82_2479.
Acetate => Acetyl-CoA. ATP + Acetate + CoA <=> AMP + Diphosphate + Acetyl-CoA (R00235, EC 6.2.1.1). Catalysed by acetyl-CoA synthetase: VC82_2557.
Formate + Tetrahydrofolate => 10-Formyltetrahydrofolate. Tetrahydrofolate + Formate + ATP <=> ADP + Orthophosphate + 10-Formyltetrahydrofolate (R00943, EC 6.3.4.3). Catalysed by formate--tetrahydrofolate ligase: VC82_2878.
10-Formyltetrahydrofolate => 5,10-Methenyltetrahydrofolate. 5,10-Methenyltetrahydrofolate + H2O <=> 10-Formyltetrahydrofolate + H+ (R01655, EC 3.5.4.9). Catalysed by methylenetetrahydrofolate dehydrogenase (NADP+) / methenyltetrahydrofolate cyclohydrolase: VC82_722.
5,10-Methenyltetrahydrofolate => 5,10-Methylenetetrahydrofolate. 5,10-Methylenetetrahydrofolate + NADP+ <=> 5,10-Methenyltetrahydrofolate + NADPH (R01220, EC 1.5.1.5). Catalysed by methylenetetrahydrofolate dehydrogenase (NADP+) / methenyltetrahydrofolate cyclohydrolase: VC82_722.
(S)-Malate <=> Pyruvate + CO2. (S)-Malate + NADP+ <=> Pyruvate + CO2 + NADPH + H+ (R00216, EC 1.1.1.40). Catalysed by malate dehydrogenase (oxaloacetate-decarboxylating)(NADP+): VC82_1939.
L-Serine => O-Acetyl-L-serine. L-Serine + Acetyl-CoA <=> O-Acetyl-L-serine + CoA (R00586, EC 2.3.1.30). Catalysed by serine O-acetyltransferase: VC82_2767.
D-Ribose 5-phosphate <=> 5-Phospho-alpha-D-ribose 1-diphosphate. ATP + D-Ribose 5-phosphate <=> AMP + 5-Phospho-alpha-D-ribose 1-diphosphate (R01049, EC 2.7.6.1). Catalysed by ribose-phosphate pyrophosphokinase: VC82_1698.
(Z)-But-2-ene-1,2,3-tricarboxylate <=> (2S,3R)-3-Hydroxybutane-1,2,3-tricarboxylate. (2S,3R)-3-Hydroxybutane-1,2,3-tricarboxylate <=> (Z)-But-2-ene-1,2,3-tricarboxylate + H2O (R04425, EC 4.2.1.99). Catalysed by aconitate hydratase A / 2-methylisocitrate dehydratase: VC82_2327.
Pyruvate => Acetyl-CoA. Pyruvate + CoA + NAD+ <=> Acetyl-CoA + CO2 + NADH + H+ (R00209, EC 1.2.1.104). Catalysed by pyruvate dehydrogenase E1 component subunit beta: VC82_2029; dihydrolipoyl dehydrogenase: VC82_2942, VC82_339; pyruvate dehydrogenase E2 component (dihydrolipoyllysine-residue acetyltransferase): VC82_824.
(S)-3-Hydroxybutanoyl-CoA <=> Acetoacetyl-CoA. (S)-3-Hydroxybutanoyl-CoA + NADP+ <=> Acetoacetyl-CoA + NADPH + H+ (R01976, EC 1.1.1.157). Catalysed by 3-hydroxybutyryl-CoA dehydrogenase: VC82_3019.
D-Glyceraldehyde 3-phosphate => 3-Phospho-D-glycerate. D-Glyceraldehyde 3-phosphate + NADP+ + H2O <=> 3-Phospho-D-glycerate + NADPH + H+ (R01058, EC 1.2.1.9). Catalysed by glyceraldehyde-3-phosphate dehydrogenase (NADP+): VC82_2920.
2-Oxoglutarate => Succinyl-CoA. 2-Oxoglutarate + CoA + NAD+ <=> Succinyl-CoA + CO2 + NADH + H+ (R08549, EC 1.2.1.105). Catalysed by 2-oxoglutarate dehydrogenase E1 component: VC82_1876; dihydrolipoyl dehydrogenase: VC82_2942, VC82_339; 2-oxoglutarate dehydrogenase E2 component (dihydrolipoamide succinyltransferase): VC82_1877.
alpha-D-Glucose 6-phosphate <=> beta-D-Fructose 6-phosphate (R02740, EC 5.3.1.9). Catalysed by glucose-6-phosphate isomerase: VC82_1178.
L-Serine => Ammonia + Pyruvate. L-Serine <=> Pyruvate + Ammonia (R00220, EC 4.3.1.17, 4.3.1.19). Catalysed by L-serine dehydratase: VC82_2972; threonine dehydratase: VC82_522.
D-Gluconic acid => 6-Phospho-D-gluconate. ATP + D-Gluconic acid <=> ADP + 6-Phospho-D-gluconate (R01737, EC 2.7.1.12). Catalysed by gluconokinase: VC82_3025.

Modules complete in this genome
Citrate cycle, first carbon oxidation, oxaloacetate => 2-oxoglutarate (M00010)
Citrate cycle, second carbon oxidation, 2-oxoglutarate => oxaloacetate (M00011)
Glycolysis, core module involving three-carbon compounds (M00002)
Pentose phosphate pathway (Pentose phosphate cycle) (M00004)
PRPP biosynthesis, ribose-5P => PRPP (M00005)
Pentose phosphate pathway, oxidative phase, glucose-6P => ribulose-5P (M00006)
Glycolysis (Embden-Meyerhof pathway), glucose => pyruvate (M00001)
Pentose phosphate pathway, non-oxidative phase, fructose-6P => ribose-5P (M00007)
Citrate cycle (TCA cycle, Krebs cycle) (M00009)
Glycine cleavage system (M00621)
Phosphate acetyltransferase-acetate kinase pathway, acetyl-CoA => acetate (M00579)
CAM (Crassulacean acid metabolism), dark (M00168)
